Glycerophospholipid metabolism in an organism or community that the file does not name
Subsystem of SRR9220442.asm1 (Gibbons-Lab/2021_microbiome_course_data), a genome-scale metabolic model of an organism or community that the file does not name. It holds 88 reactions and 8 genes.
The model file names no subsystems; reactions are grouped by the subsystem or pathway that their identifiers have in BiGG, VMH, KEGG or MetaCyc, so a group may be only a fragment of its pathway.

1. 2-acyl-glycerophospho-ethanolamine acyltransferase (n-C12:0) (2AGPEAT120)
   2-Acyl-sn-glycero-3-phosphoethanolamine (n-C12:0) + ATP + Dodecanoate (n-C12:0) => AMP + Phosphatidylethanolamine (didodecanoyl, n-C12:0) + Diphosphate  (cytosol)
   Genes: k141_14_98

2. 2-acyl-glycerophospho-ethanolamine acyltransferase (n-C14:0) (2AGPEAT140)
   2-Acyl-sn-glycero-3-phosphoethanolamine (n-C14:0) + ATP + Tetradecanoate (n-C14:0) => AMP + Phosphatidylethanolamine (ditetradecanoyl, n-C14:0) + Diphosphate  (cytosol)
   Genes: k141_14_98

3. 2-acyl-glycerophospho-ethanolamine acyltransferase (n-C16:0) (2AGPEAT160), EC 2.3.1.40
   2-Acyl-sn-glycero-3-phosphoethanolamine (n-C16:0) + ATP + Hexadecanoate (n-C16:0) => AMP + Phosphatidylethanolamine (dihexadecanoyl, n-C16:0) + Diphosphate  (cytosol)
   Genes: k141_14_98

4. 2-acyl-glycerophospho-ethanolamine acyltransferase (n-C18:0) (2AGPEAT180), EC 2.3.1.40
   2-Acyl-sn-glycero-3-phosphoethanolamine (n-C18:0) + ATP + Octadecanoate (n-C18:0) => AMP + Phosphatidylethanolamine (dioctadecanoyl, n-C18:0) + Diphosphate  (cytosol)
   Genes: k141_14_98

5. 2-acyl-glycerophospho-ethanolamine acyltransferase (n-C18:1) (2AGPEAT181)
   2-Acyl-sn-glycero-3-phosphoethanolamine (n-C18:1) + ATP + Octadecenoate (n-C18:1) => AMP + Phosphatidylethanolamine (dioctadec-11-enoyl, n-C18:1) + Diphosphate  (cytosol)
   Genes: k141_14_98

6. 2-acyl-glycerophospho-glycerol acyltransferase (n-C12:0) (2AGPGAT120)
   2-Acyl-sn-glycero-3-phosphoglycerol (n-C12:0) + ATP + Dodecanoate (n-C12:0) => AMP + Phosphatidylglycerol (didodecanoyl, n-C12:0) + Diphosphate  (cytosol)
   Genes: k141_14_98

7. 2-acyl-glycerophospho-glycerol acyltransferase (n-C14:0) (2AGPGAT140)
   2-Acyl-sn-glycero-3-phosphoglycerol (n-C14:0) + ATP + Tetradecanoate (n-C14:0) => AMP + Phosphatidylglycerol (ditetradecanoyl, n-C14:0) + Diphosphate  (cytosol)
   Genes: k141_14_98

8. 2-acyl-glycerophospho-glycerol acyltransferase (n-C16:0) (2AGPGAT160)
   2-Acyl-sn-glycero-3-phosphoglycerol (n-C16:0) + ATP + Hexadecanoate (n-C16:0) => AMP + Phosphatidylglycerol (dihexadecanoyl, n-C16:0) + Diphosphate  (cytosol)
   Genes: k141_14_98

9. Cardiolipin synthase (n-C16:0) (CLPNS160)
   2 Phosphatidylglycerol (dihexadecanoyl, n-C16:0) <=> Cardiolipin (tetrahexadecanoyl, n-C16:0) + Glycerol  (cytosol)

10. CLS
   CDP-1,2-dihexadecanoylglycerol + Phosphatidylglycerol (dihexadecanoyl, n-C16:0) <=> Cardiolipin (tetrahexadecanoyl, n-C16:0) + CMP + H+  (cytosol)

11. 2-acyl-glycerophospho-glycerol acyltransferase (n-C18:0) (2AGPGAT180)
   2-Acyl-sn-glycero-3-phosphoglycerol (n-C18:0) + ATP + Octadecanoate (n-C18:0) => AMP + Phosphatidylglycerol (dioctadecanoyl, n-C18:0) + Diphosphate  (cytosol)
   Genes: k141_14_98

12. 2-acyl-glycerophospho-glycerol acyltransferase (n-C18:1) (2AGPGAT181)
   2-Acyl-sn-glycero-3-phosphoglycerol (n-C18:1) + ATP + Octadecenoate (n-C18:1) => AMP + Phosphatidylglycerol (dioctadec-11-enoyl, n-C18:1) + Diphosphate  (cytosol)
   Genes: k141_14_98

13. Diacylglycerol kinase (n-C14:0) (DAGK140)
   1,2-Diacyl-sn-glycerol (ditetradecanoyl, n-C14:0) + ATP => ADP + H+ + 1,2-ditetradecanoyl-sn-glycerol 3-phosphate  (cytosol)

14. CDP-diacylglycerol synthetase (n-C14:0) (DASYN140), EC 2.7.7.41
   CTP + H+ + 1,2-ditetradecanoyl-sn-glycerol 3-phosphate => CDP-1,2-ditetradecanoylglycerol + Diphosphate  (cytosol)
   Genes: k141_17_466

15. Phosphatidylglycerol synthase (n-C14:0) (PGSA140)
   CDP-1,2-ditetradecanoylglycerol + Glycerol 3-phosphate => CMP + H+ + Phosphatidylglycerophosphate (ditetradecanoyl, n-C14:0)  (cytosol)
   Genes: k141_11_61 or k141_17_455

16. Diacylglycerol kinase (n-C14:1) (DAGK141)
   1,2-Diacyl-sn-glycerol (ditetradec-7-enoyl, n-C14:1) + ATP => ADP + H+ + 1,2-ditetradec-7-enoyl-sn-glycerol 3-phosphate  (cytosol)

17. CDP-diacylglycerol synthetase (n-C14:1) (DASYN141), EC 2.7.7.41
   CTP + H+ + 1,2-ditetradec-7-enoyl-sn-glycerol 3-phosphate => CDP-1,2-ditetradec-7-enoylglycerol + Diphosphate  (cytosol)
   Genes: k141_17_466

18. Phosphatidylglycerol synthase (n-C14:1) (PGSA141)
   CDP-1,2-ditetradec-7-enoylglycerol + Glycerol 3-phosphate => CMP + H+ + Phosphatidylglycerophosphate (ditetradec-7-enoyl, n-C14:1)  (cytosol)
   Genes: k141_11_61 or k141_17_455

19. Diacylglycerol kinase (n-C16:0) (DAGK160), EC 2.7.1.107
   1,2-Diacyl-sn-glycerol (dihexadecanoyl, n-C16:0) + ATP => ADP + H+ + 1,2-dihexadecanoyl-sn-glycerol 3-phosphate  (cytosol)

20. CDP-diacylglycerol synthetase (n-C16:0) (DASYN160), EC 2.7.7.41
   CTP + H+ + 1,2-dihexadecanoyl-sn-glycerol 3-phosphate => CDP-1,2-dihexadecanoylglycerol + Diphosphate  (cytosol)
   Genes: k141_17_466

21. CDP-Diacylglycerol pyrophostatase (n-C16:0) (CDAPPA160), EC 3.6.1.26
   CDP-1,2-dihexadecanoylglycerol + H2O => CMP + 2 H+ + 1,2-dihexadecanoyl-sn-glycerol 3-phosphate  (cytosol)

22. Phosphatidylglycerol synthase (n-C16:0) (PGSA160), EC 2.7.8.5
   CDP-1,2-dihexadecanoylglycerol + Glycerol 3-phosphate => CMP + H+ + Phosphatidylglycerophosphate (dihexadecanoyl, n-C16:0)  (cytosol)
   Genes: k141_11_61 or k141_17_455

23. Phosphatidylglycerol phosphate phosphatase (n-C16:0) (PGPP160), EC 3.1.3.27
   H2O + Phosphatidylglycerophosphate (dihexadecanoyl, n-C16:0) => Phosphatidylglycerol (dihexadecanoyl, n-C16:0) + Phosphate  (cytosol)
   Genes: k141_10_10

24. Diacylglycerol kinase (n-C16:1) (DAGK161)
   1,2-Diacyl-sn-glycerol (dihexadec-9-enoyl, n-C16:1) + ATP => ADP + H+ + 1,2-dihexadec-9-enoyl-sn-glycerol 3-phosphate  (cytosol)

25. CDP-diacylglycerol synthetase (n-C16:1) (DASYN161), EC 2.7.7.41
   CTP + H+ + 1,2-dihexadec-9-enoyl-sn-glycerol 3-phosphate => CDP-1,2-dihexadec-9-enoylglycerol + Diphosphate  (cytosol)
   Genes: k141_17_466

26. Phosphatidylglycerol synthase (n-C16:1) (PGSA161), EC 2.7.8.5
   CDP-1,2-dihexadec-9-enoylglycerol + Glycerol 3-phosphate => CMP + H+ + Phosphatidylglycerophosphate (dihexadec-9-enoyl, n-C16:1)  (cytosol)
   Genes: k141_11_61 or k141_17_455

27. Diacylglycerol kinase (n-C18:0) (DAGK180)
   1,2-Diacyl-sn-glycerol (dioctadecanoyl, n-C18:0) + ATP => ADP + H+ + 1,2-dioctadecanoyl-sn-glycerol 3-phosphate  (cytosol)

28. CDP-diacylglycerol synthetase (n-C18:0) (DASYN180), EC 2.7.7.41
   CTP + H+ + 1,2-dioctadecanoyl-sn-glycerol 3-phosphate => CDP-1,2-dioctadecanoylglycerol + Diphosphate  (cytosol)
   Genes: k141_17_466

29. Phosphatidylglycerol synthase (n-C18:0) (PGSA180), EC 2.7.8.5
   CDP-1,2-dioctadecanoylglycerol + Glycerol 3-phosphate => CMP + H+ + Phosphatidylglycerophosphate (dioctadecanoyl, n-C18:0)  (cytosol)
   Genes: k141_11_61 or k141_17_455

30. Diacylglycerol kinase (n-C18:1) (DAGK181)
   1,2-Diacyl-sn-glycerol (dioctadec-11-enoyl, n-C18:1) + ATP => ADP + H+ + 1,2-dioctadec-11-enoyl-sn-glycerol 3-phosphate  (cytosol)

31. CDP-diacylglycerol synthetase (n-C18:1) (DASYN181), EC 2.7.7.41
   CTP + H+ + 1,2-dioctadec-11-enoyl-sn-glycerol 3-phosphate => CDP-1,2-dioctadec-11-enoylglycerol + Diphosphate  (cytosol)
   Genes: k141_17_466

32. Phosphatidylglycerol synthase (n-C18:1) (PGSA181), EC 2.7.8.5
   CDP-1,2-dioctadec-11-enoylglycerol + Glycerol 3-phosphate => CMP + H+ + Phosphatidylglycerophosphate (dioctadec-11-enoyl, n-C18:1)  (cytosol)
   Genes: k141_11_61 or k141_17_455

33. Glycerol 3 phosphate dehydrogenase  NAD (G3PD1ir), EC 1.1.1.8, 1.1.1.94
   Dihydroxyacetone phosphate + H+ + NADH <=> Glycerol 3-phosphate + NAD+  (cytosol)
   Genes: k141_18_219

34. Glycerol-3-phosphate acyltransferase (C12:0) (G3PAT120), EC 2.3.1.15
   Dodecanoyl-ACP (n-C12:0ACP) + Glycerol 3-phosphate => 1-dodecanoyl-sn-glycerol 3-phosphate + Acyl carrier protein  (cytosol)

35. 1-tetradecanoyl-sn-glycerol 3-phosphate O-acyltransferase (n-C12:0) (AGPAT120), EC 2.3.1.51
   1-dodecanoyl-sn-glycerol 3-phosphate + Dodecanoyl-ACP (n-C12:0ACP) => Acyl carrier protein + 1,2-didodecanoyl-sn-glycerol 3-phosphate  (cytosol)
   Genes: k141_11_51

36. CDP-diacylglycerol synthetase (n-C12:0) (DASYN120), EC 2.7.7.41
   CTP + H+ + 1,2-didodecanoyl-sn-glycerol 3-phosphate => CDP-1,2-didodecanoylglycerol + Diphosphate  (cytosol)
   Genes: k141_17_466

37. Phosphatidylglycerol synthase (n-C12:0) (PGSA120), EC 2.7.8.5
   CDP-1,2-didodecanoylglycerol + Glycerol 3-phosphate => CMP + H+ + Phosphatidylglycerophosphate (didodecanoyl, n-C12:0)  (cytosol)
   Genes: k141_11_61 or k141_17_455

38. Glycerol-3-phosphate acyltransferase (C14:1) (G3PAT141), EC 2.3.1.15
   Glycerol 3-phosphate + Cis-tetradec-7-enoyl-[acyl-carrier protein] (n-C14:1) => 1-tetradec-7-enoyl-sn-glycerol 3-phosphate + Acyl carrier protein  (cytosol)

39. 1-tetradec-7-enoyl-sn-glycerol 3-phosphate O-acyltransferase (n-C14:1) (AGPAT141), EC 2.3.1.51
   1-tetradec-7-enoyl-sn-glycerol 3-phosphate + Cis-tetradec-7-enoyl-[acyl-carrier protein] (n-C14:1) => Acyl carrier protein + 1,2-ditetradec-7-enoyl-sn-glycerol 3-phosphate  (cytosol)
   Genes: k141_11_51

40. Glycerol-3-phosphate acyltransferase (C16:1) (G3PAT161), EC 2.3.1.15
   Glycerol 3-phosphate + Cis-hexadec-9-enoyl-[acyl-carrier protein] (n-C16:1) => 1-hexadec-9-enoyl-sn-glycerol 3-phosphate + Acyl carrier protein  (cytosol)

41. 1-hexadec-7-enoyl-sn-glycerol 3-phosphate O-acyltransferase (n-C16:1) (AGPAT161), EC 2.3.1.51
   1-hexadec-9-enoyl-sn-glycerol 3-phosphate + Cis-hexadec-9-enoyl-[acyl-carrier protein] (n-C16:1) => Acyl carrier protein + 1,2-dihexadec-9-enoyl-sn-glycerol 3-phosphate  (cytosol)
   Genes: k141_11_51

42. Glycerophosphodiester phosphodiesterase (Glycerophosphocholine) (GPDDA1), EC 3.1.4.2, 3.1.4.46
   Sn-Glycero-3-phosphocholine + H2O => Choline + Glycerol 3-phosphate + H+  (cytosol)
   Genes: k141_18_149

43. Glycerophosphodiester phosphodiesterase (Glycerophosphoethanolamine) (GPDDA2), EC 3.1.4.2, 3.1.4.46
   Sn-Glycero-3-phosphoethanolamine + H2O => Ethanolamine + Glycerol 3-phosphate + H+  (cytosol)
   Genes: k141_18_149

44. Glycerophosphodiester phosphodiesterase (Glycerophosphoinositol) (GPDDA5), EC 3.1.4.44
   Sn-Glycero-3-phospho-1-inositol + H2O => Glycerol 3-phosphate + H+ + Myo-Inositol  (cytosol)
   Genes: k141_18_149

45. Lysophospholipase L2 (2-acylglycerophosphoglycerol, n-C14:1) (LPLIPAL2G141)
   2-Acyl-sn-glycero-3-phosphoglycerol (n-C14:1) + H2O => Glycerophosphoglycerol + H+ + Tetradecenoate (n-C14:1)  (cytosol)

46. Glycerophosphodiester phosphodiesterase (Glycerophosphoglycerol) (GPDDA4), EC 3.1.4.46
   Glycerophosphoglycerol + H2O => Glycerol 3-phosphate + Glycerol + H+  (cytosol)
   Genes: k141_18_149

47. 2-acyl-glycerophospho-ethanolamine acyltransferase (n-C14:1) (2AGPEAT141)
   2-Acyl-sn-glycero-3-phosphoethanolamine (n-C14:1) + ATP + Tetradecenoate (n-C14:1) => AMP + Phosphatidylethanolamine (ditetradec-7-enoyl, n-C14:1) + Diphosphate  (cytosol)
   Genes: k141_14_98

48. 2-acyl-glycerophospho-glycerol acyltransferase (n-C14:1) (2AGPGAT141)
   2-Acyl-sn-glycero-3-phosphoglycerol (n-C14:1) + ATP + Tetradecenoate (n-C14:1) => AMP + Phosphatidylglycerol (ditetradec-7-enoyl, n-C14:1) + Diphosphate  (cytosol)
   Genes: k141_14_98

49. Lysophospholipase L2 (2-acylglycerophosphoglycerol, n-C16:1) (LPLIPAL2G161)
   2-Acyl-sn-glycero-3-phosphoglycerol (n-C16:1) + H2O => Glycerophosphoglycerol + H+ + Hexadecenoate (n-C16:1)  (cytosol)

50. 2-acyl-glycerophospho-ethanolamine acyltransferase (n-C16:1) (2AGPEAT161)
   2-Acyl-sn-glycero-3-phosphoethanolamine (n-C16:1) + ATP + Hexadecenoate (n-C16:1) => AMP + Phosphatidylethanolamine (dihexadec-9enoyl, n-C16:1) + Diphosphate  (cytosol)
   Genes: k141_14_98

51. 2-acyl-glycerophospho-glycerol acyltransferase (n-C16:1) (2AGPGAT161)
   2-Acyl-sn-glycero-3-phosphoglycerol (n-C16:1) + ATP + Hexadecenoate (n-C16:1) => AMP + Phosphatidylglycerol (dihexadec-9-enoyl, n-C16:1) + Diphosphate  (cytosol)
   Genes: k141_14_98

52. Phosphatidate phosphatase (periplasmic, n-C14:1) (PAPA141pp)
   H2O + 1,2-ditetradec-7-enoyl-sn-glycerol 3-phosphate => 1,2-Diacyl-sn-glycerol (ditetradec-7-enoyl, n-C14:1) + Phosphate  (periplasm)

53. Phosphatidate phosphatase (periplasmic, n-C16:0) (PAPA160pp), EC 3.1.3.4
   H2O + 1,2-dihexadecanoyl-sn-glycerol 3-phosphate => 1,2-Diacyl-sn-glycerol (dihexadecanoyl, n-C16:0) + Phosphate  (periplasm)

54. Phosphatidate phosphatase (periplasmic, n-C16:1) (PAPA161pp)
   H2O + 1,2-dihexadec-9-enoyl-sn-glycerol 3-phosphate => 1,2-Diacyl-sn-glycerol (dihexadec-9-enoyl, n-C16:1) + Phosphate  (periplasm)

55. Phosphatidylglycerol phosphate phosphatase (periplasm, n-C14:0) (PGPP120pp), EC 3.1.3.27
   H2O + Phosphatidylglycerophosphate (didodecanoyl, n-C12:0) => Phosphatidylglycerol (didodecanoyl, n-C12:0) + Phosphate  (periplasm)

56. Phospholipase A1 (phosphatidylglycerol, n-C12:0) (periplasm) (PLIPA1G120pp)
   H2O + Phosphatidylglycerol (didodecanoyl, n-C12:0) => 2-Acyl-sn-glycero-3-phosphoglycerol (n-C12:0) + Dodecanoate (n-C12:0) + H+  (periplasm)

57. Phospholipase A2 (phosphatidylglycerol, n-C12:0) (periplasm) (PLIPA2G120pp)
   H2O + Phosphatidylglycerol (didodecanoyl, n-C12:0) => 1-Acyl-sn-glycero-3-phosphoglycerol (n-C12:0) + Dodecanoate (n-C12:0) + H+  (periplasm)

58. Lysophospholipase L1 (2-acylglycerophosphoglycerol, n-C12:0) (periplasm) (LPLIPAL1G120pp)
   1-Acyl-sn-glycero-3-phosphoglycerol (n-C12:0) + H2O => Dodecanoate (n-C12:0) + Glycerophosphoglycerol + H+  (periplasm)

59. Phosphatidylglycerol phosphate phosphatase (periplasm, n-C14:0) (PGPP140pp)
   H2O + Phosphatidylglycerophosphate (ditetradecanoyl, n-C14:0) => Phosphatidylglycerol (ditetradecanoyl, n-C14:0) + Phosphate  (periplasm)

60. Cardiolipin synthase (periplasmic, n-C14:0) (CLPNS140pp)
   2 Phosphatidylglycerol (ditetradecanoyl, n-C14:0) <=> Cardiolipin (tetratetradecanoyl, n-C14:0) + Glycerol  (periplasm)

61. Cardiolipin hydrolase (periplasm, n-C14:0) (CLPNH140pp)
   Cardiolipin (tetratetradecanoyl, n-C14:0) + H2O => H+ + 1,2-ditetradecanoyl-sn-glycerol 3-phosphate + Phosphatidylglycerol (ditetradecanoyl, n-C14:0)  (periplasm)

62. Phosphatidate phosphatase (periplasmic, n-C14:0) (PAPA140pp)
   H2O + 1,2-ditetradecanoyl-sn-glycerol 3-phosphate => 1,2-Diacyl-sn-glycerol (ditetradecanoyl, n-C14:0) + Phosphate  (periplasm)

63. Phospholipase A1 (phosphatidylglycerol, n-C14:0) (periplasm) (PLIPA1G140pp)
   H2O + Phosphatidylglycerol (ditetradecanoyl, n-C14:0) => 2-Acyl-sn-glycero-3-phosphoglycerol (n-C14:0) + H+ + Tetradecanoate (n-C14:0)  (periplasm)

64. Cardiolipin synthase (periplasmic, n-C18:0) (CLPNS180pp)
   2 Phosphatidylglycerol (dioctadecanoyl, n-C18:0) <=> Cardiolipin (tetraoctadecanoyl, n-C18:0) + Glycerol  (periplasm)

65. Cardiolipin hydrolase (periplasm, n-C18:0) (CLPNH180pp)
   Cardiolipin (tetraoctadecanoyl, n-C18:0) + H2O => H+ + 1,2-dioctadecanoyl-sn-glycerol 3-phosphate + Phosphatidylglycerol (dioctadecanoyl, n-C18:0)  (periplasm)

66. Phosphatidate phosphatase (periplasmic, n-C18:0) (PAPA180pp)
   H2O + 1,2-dioctadecanoyl-sn-glycerol 3-phosphate => 1,2-Diacyl-sn-glycerol (dioctadecanoyl, n-C18:0) + Phosphate  (periplasm)

67. Phospholipase A1 (phosphatidylglycerol, n-C18:0) (periplasm) (PLIPA1G180pp)
   H2O + Phosphatidylglycerol (dioctadecanoyl, n-C18:0) => 2-Acyl-sn-glycero-3-phosphoglycerol (n-C18:0) + H+ + Octadecanoate (n-C18:0)  (periplasm)

68. Cardiolipin synthase (periplasmic, n-C18:1) (CLPNS181pp)
   2 Phosphatidylglycerol (dioctadec-11-enoyl, n-C18:1) <=> Cardiolipin (tetraoctadec-11-enoyl, n-C18:1) + Glycerol  (periplasm)

69. Cardiolipin hydrolase (periplasm, n-C18:1) (CLPNH181pp)
   Cardiolipin (tetraoctadec-11-enoyl, n-C18:1) + H2O => H+ + 1,2-dioctadec-11-enoyl-sn-glycerol 3-phosphate + Phosphatidylglycerol (dioctadec-11-enoyl, n-C18:1)  (periplasm)

70. Phosphatidate phosphatase (periplasmic, n-C18:1) (PAPA181pp)
   H2O + 1,2-dioctadec-11-enoyl-sn-glycerol 3-phosphate => 1,2-Diacyl-sn-glycerol (dioctadec-11-enoyl, n-C18:1) + Phosphate  (periplasm)

71. Phospholipase A1 (phosphatidylglycerol, n-C18:1) (periplasm) (PLIPA1G181pp)
   H2O + Phosphatidylglycerol (dioctadec-11-enoyl, n-C18:1) => 2-Acyl-sn-glycero-3-phosphoglycerol (n-C18:1) + H+ + Octadecenoate (n-C18:1)  (periplasm)

72. Phosphatidylglycerol phosphate phosphatase (periplasm, n-C14:1) (PGPP141pp)
   H2O + Phosphatidylglycerophosphate (ditetradec-7-enoyl, n-C14:1) => Phosphatidylglycerol (ditetradec-7-enoyl, n-C14:1) + Phosphate  (periplasm)

73. Phospholipase A1 (phosphatidylglycerol, n-C14:1) (periplasm) (PLIPA1G141pp)
   H2O + Phosphatidylglycerol (ditetradec-7-enoyl, n-C14:1) => 2-Acyl-sn-glycero-3-phosphoglycerol (n-C14:1) + H+ + Tetradecenoate (n-C14:1)  (periplasm)

74. Phosphatidylglycerol phosphate phosphatase (periplasm, n-C16:0) (PGPP160pp), EC 3.1.3.27
   H2O + Phosphatidylglycerophosphate (dihexadecanoyl, n-C16:0) => Phosphatidylglycerol (dihexadecanoyl, n-C16:0) + Phosphate  (periplasm)

75. Phospholipase A1 (phosphatidylglycerol, n-C16:0) (periplasm) (PLIPA1G160pp)
   H2O + Phosphatidylglycerol (dihexadecanoyl, n-C16:0) => 2-Acyl-sn-glycero-3-phosphoglycerol (n-C16:0) + H+ + Hexadecanoate (n-C16:0)  (periplasm)

76. Phosphatidylglycerol phosphate phosphatase (periplasm, n-C16:1) (PGPP161pp), EC 3.1.3.27
   H2O + Phosphatidylglycerophosphate (dihexadec-9-enoyl, n-C16:1) => Phosphatidylglycerol (dihexadec-9-enoyl, n-C16:1) + Phosphate  (periplasm)

77. Phospholipase A1 (phosphatidylglycerol, n-C16:1) (periplasm) (PLIPA1G161pp)
   H2O + Phosphatidylglycerol (dihexadec-9-enoyl, n-C16:1) => 2-Acyl-sn-glycero-3-phosphoglycerol (n-C16:1) + H+ + Hexadecenoate (n-C16:1)  (periplasm)

78. Phosphatidylglycerol phosphate phosphatase (periplasm, n-C18:0) (PGPP180pp), EC 3.1.3.27
   H2O + Phosphatidylglycerophosphate (dioctadecanoyl, n-C18:0) => Phosphatidylglycerol (dioctadecanoyl, n-C18:0) + Phosphate  (periplasm)

79. Phosphatidylglycerol phosphate phosphatase (periplasm, n-C18:1) (PGPP181pp), EC 3.1.3.27
   H2O + Phosphatidylglycerophosphate (dioctadec-11-enoyl, n-C18:1) => Phosphatidylglycerol (dioctadec-11-enoyl, n-C18:1) + Phosphate  (periplasm)

80. Phospholipase A1 (phosphatidylethanolamine, n-C12:0) (periplasm) (PLIPA1E120pp)
   H2O + Phosphatidylethanolamine (didodecanoyl, n-C12:0) => 2-Acyl-sn-glycero-3-phosphoethanolamine (n-C12:0) + Dodecanoate (n-C12:0) + H+  (periplasm)

81. Phospholipase A1 (phosphatidylethanolamine, n-C14:0) (periplasm) (PLIPA1E140pp)
   H2O + Phosphatidylethanolamine (ditetradecanoyl, n-C14:0) => 2-Acyl-sn-glycero-3-phosphoethanolamine (n-C14:0) + H+ + Tetradecanoate (n-C14:0)  (periplasm)

82. Phospholipase A1 (phosphatidylethanolamine, n-C14:1) (periplasm) (PLIPA1E141pp)
   H2O + Phosphatidylethanolamine (ditetradec-7-enoyl, n-C14:1) => 2-Acyl-sn-glycero-3-phosphoethanolamine (n-C14:1) + H+ + Tetradecenoate (n-C14:1)  (periplasm)

83. Phospholipase A1 (phosphatidylethanolamine, n-C16:0) (periplasm) (PLIPA1E160pp), EC 3.1.1.32
   H2O + Phosphatidylethanolamine (dihexadecanoyl, n-C16:0) => 2-Acyl-sn-glycero-3-phosphoethanolamine (n-C16:0) + H+ + Hexadecanoate (n-C16:0)  (periplasm)

84. Phospholipase A1 (phosphatidylethanolamine, n-C16:1) (periplasm) (PLIPA1E161pp)
   H2O + Phosphatidylethanolamine (dihexadec-9enoyl, n-C16:1) => 2-Acyl-sn-glycero-3-phosphoethanolamine (n-C16:1) + H+ + Hexadecenoate (n-C16:1)  (periplasm)

85. Phospholipase A1 (phosphatidylethanolamine, n-C18:0) (periplasm) (PLIPA1E180pp), EC 3.1.1.32
   H2O + Phosphatidylethanolamine (dioctadecanoyl, n-C18:0) => 2-Acyl-sn-glycero-3-phosphoethanolamine (n-C18:0) + H+ + Octadecanoate (n-C18:0)  (periplasm)

86. Phospholipase A1 (phosphatidylethanolamine, n-C18:1) (periplasm) (PLIPA1E181pp)
   H2O + Phosphatidylethanolamine (dioctadec-11-enoyl, n-C18:1) => 2-Acyl-sn-glycero-3-phosphoethanolamine (n-C18:1) + H+ + Octadecenoate (n-C18:1)  (periplasm)

87. Phospholipase A2 (phosphatidate, n-C12:0) (periplasm) (PLIPA2A120pp), EC 3.1.1.4
   H2O + 1,2-didodecanoyl-sn-glycerol 3-phosphate => 1-dodecanoyl-sn-glycerol 3-phosphate + Dodecanoate (n-C12:0) + H+  (periplasm)

88. Lysophospholipase L1 (2-acylglycerophosphotidate, n-C12:0) (periplasm) (LPLIPAL1A120pp), EC 3.1.1.5
   1-dodecanoyl-sn-glycerol 3-phosphate + H2O => Dodecanoate (n-C12:0) + Glycerol 3-phosphate + H+  (periplasm)

Genes: k141_14_98, k141_11_51, k141_17_466, k141_18_219, k141_18_149, k141_10_10, k141_11_61, k141_17_455